Aromatic Compound degradation in an organism or community that the file does not name
Subsystem of 364_or_mb1_mdr_rdr_dp_mb2_lib_bz_fix (JorgeAEP/JorgeEspejel_MasterThesis), a genome-scale metabolic model of an organism or community that the file does not name. It holds 5 reactions and 4 genes.
The model file names no subsystems; reactions are grouped by the subsystem or pathway that their identifiers have in BiGG, VMH, KEGG or MetaCyc, so a group may be only a fragment of its pathway.

1. Phenylitaconyl-CoA hydratase, EC 4.2.1.-
   H2O + E-Phenylitaconyl-CoA <=> (Hydroxymethylphenyl)succinyl-CoA  (cytosol)
   Genes: POLKBP_03756

2. 2-[hydroxy(phenyl)methyl]-succinyl-CoA dehydrogenase
   (Hydroxymethylphenyl)succinyl-CoA + NAD+ <=> H+ + NADH + O-Succinylbenzoyl-CoA  (cytosol)
   Genes: POLKBP_01030 and POLKBP_01827

3. Benzoylsuccinyl-CoA thiolase
   CoA + 4 H+ + O-Succinylbenzoyl-CoA <=> Benzoyl-CoA + Succinyl-CoA  (cytosol)

4. Succinyl:benzoate CoA transferase
   Benzoate + 4 H+ + Succinyl-CoA <=> Benzoyl-CoA + Succinate  (cytosol)
   Genes: POLKBP_02659

5. 4-hydroxybenzaldehyde dehydrogenase, EC 1.2.1.28, 1.2.1.64
   4-Hydroxybenzaldehyde + H2O + NAD+ <=> 4-Hydroxybenzoate + 2 H+ + NADH  (cytosol)